beta-Alanine metabolism in Bacillus subtilis str. 168
Subsystem of AGORA 1.03 Bacillus subtilis str. 168, a genome-scale metabolic model of Bacillus subtilis str. 168. It holds 4 reactions and 7 genes.

1. Aminobutyraldehyde Dehydrogenase, EC 1.2.1.-, 1.2.1.19, 1.2.1.3
   4-Aminobutanal + H2O + NAD+ => 4-Aminobutanoate + 2 H+ + NADH  (cytosol)
   Genes: (g.423.peg.3680 or g.423.peg.1403 or g.423.peg.4070 or g.423.peg.3685 or g.423.peg.3454) or g.423.peg.558

2. 4-Aminobutyraldehyde:nad[c]+ oxidoreductase
   4-Aminobutanal + H2O + NADP+ <=> 4-Aminobutanoate + 2 H+ + NADPH  (cytosol)
   Genes: g.423.peg.3680 or g.423.peg.3454 or g.423.peg.3685 or g.423.peg.4070 or g.423.peg.1403

3. Aspartate 1-Decarboxylase, EC 4.1.1.11, 4.1.1.15
   L-aspartate(1-) + H+ => beta-alanine + CO2  (cytosol)
   Genes: 224308.1.peg.2245

4. Beta-Aminopropion Aldehyde:NAD+ Oxidoreductase
   beta-Aminopropion aldehyde + H2O + NAD+ => beta-alanine + 2 H+ + NADH  (cytosol)
   Genes: g.423.peg.3680 or g.423.peg.4070 or g.423.peg.1403 or g.423.peg.3454 or g.423.peg.3685

Genes: g.423.peg.3680, g.423.peg.1403, g.423.peg.4070, g.423.peg.3685, g.423.peg.3454, g.423.peg.558, 224308.1.peg.2245